One subsystem of 115544.0 (lanl/friendlyNets), a genome-scale metabolic model of Parasporobacterium paucivorans: 10 reactions and 10 genes.
The model file names no subsystems; reactions are grouped by the subsystem or pathway that their identifiers have in BiGG, VMH, KEGG or MetaCyc, so a group may be only a fragment of its pathway.

1. 2-Deoxy-D-ribose 1-phosphate 1,5-phosphomutase, EC 5.4.2.7
   deoxyribose-1-phosphate <=> deoxyribose-5-phosphate  (cytosol)
   Genes: SHI93873.1

2. 2-deoxy-D-ribose-5-phosphate acetaldehyde-lyase (D-glyceraldehyde-3-phosphate-forming), EC 4.1.2.4
   deoxyribose-5-phosphate <=> Acetaldehyde + Glyceraldehyde3-phosphate  (cytosol)
   Genes: SHJ66728.1

3. sedoheptulose-7-phosphate:D-glyceraldehyde-3-phosphate glyceronetransferase, EC 2.2.1.2
   Sedoheptulose7-phosphate + Glyceraldehyde3-phosphate <=> D-fructose-6-phosphate + D-Erythrose4-phosphate  (cytosol)
   Genes: SHI46621.1

4. Sedoheptulose-7-phosphate:D-glyceraldehyde-3-phosphate glycolaldehyde transferase, EC 2.2.1.1
   Glyceraldehyde3-phosphate + Sedoheptulose7-phosphate <=> ribose-5-phosphate + D-Xylulose5-phosphate  (cytosol)
   Genes: SHI65571.1 or SHI46706.1 or SHI46672.1

5. D-ribose-5-phosphate aldose-ketose-isomerase, EC 5.3.1.6
   ribose-5-phosphate <=> D-Ribulose5-phosphate  (cytosol)
   Genes: SHI62935.1

6. D-Ribulose-5-phosphate 3-epimerase, EC 5.1.3.1
   D-Ribulose5-phosphate <=> D-Xylulose5-phosphate  (cytosol)
   Genes: SHI88006.1

7. ATP:D-ribose-5-phosphate diphosphotransferase, EC 2.7.6.1
   ATP + ribose-5-phosphate <=> AMP + H+ + PRPP  (cytosol)
   Genes: SHI63831.1

8. D-Ribose 1,5-phosphomutase, EC 5.4.2.2, 5.4.2.7
   Ribose 1-phosphate <=> ribose-5-phosphate  (cytosol)
   Genes: SHI93873.1

9. TRANSALDOL-RXN, EC 2.2.1.2
   Glyceraldehyde3-phosphate + Sedoheptulose7-phosphate => D-Erythrose4-phosphate + 6-O-phosphonato-beta-D-fructofuranose  (cytosol)

10. 6-Phospho-D-gluconate:NADP+ 2-oxidoreductase (decarboxylating), EC 1.1.1.351, 1.1.1.44
   NADP + 6-Phospho-D-gluconate => NADPH + CO2 + D-Ribulose5-phosphate  (cytosol)
   Genes: SHJ37475.1

Subsystem: Pentose phosphate pathway